One subsystem of AGORA2 Streptococcus pneumoniae AP200, a genome-scale metabolic model of Streptococcus pneumoniae AP200, version 2.01: 8 reactions and 1 gene.

1. a-galactosidase (melibiose), EC 3.2.1.22
   H2O + Melibiose -> D-Galactose + D-glucose  (cytosol)
   Genes: SPAP_RS09405

2. a-galactosidase (stachyose), EC 3.2.1.22
   H2O + Stachyose <-> D-Galactose + Raffinose  (cytosol)
   Genes: SPAP_RS09405

3. Raffinose galactohydrolase, EC 3.2.1.22
   H2O + Raffinose -> D-Galactose + Sucrose  (cytosol)
   Genes: SPAP_RS09405

4. sucrose hydrolyzing enzyme, EC 3.2.1.26
   H2O + Sucrose -> D-Fructose + D-glucose  (cytosol)

5. Inulin degradation by beta-2->1-fructanase
   29 H2O + Chicory inulin -> 29 D-Fructose + D-glucose  (cytosol)

6. Beta-2-1 fructan degradation, extracellular, EC 3.2.1.65
   2 H2O + Kestose (2 fru, 1 glc inulin-type fructo-oligosaccharide) -> 2 D-Fructose + D-glucose  (extracellular space)

7. Beta-2-1 fructan degradation, extracellular, EC 3.2.1.65
   4 H2O + Kestopentaose (4 fru, 1 glc inulin-type fructo-oligosaccharide) -> 4 D-Fructose + D-glucose  (extracellular space)

8. Beta-2-1 fructan degradation, extracellular, EC 3.2.1.65
   3 H2O + Kestotetraose (3 fru, 1 glc inulin-type fructo-oligosaccharide) -> 3 D-Fructose + D-glucose  (extracellular space)

Subsystem: Plant polysaccharide degradation